galactolipid synthesis, eukaryotic pathway in Arabidopsis thaliana
Subsystem of Model Exported from COBRA Toolbox (emilpaulitz/PCM), a genome-scale metabolic model of Arabidopsis thaliana. It holds 12 reactions and 5 genes.

1. monogalactosyldiacylglycerol synthase, EC 2.4.1.46
   UDP-alpha-D-galactose [chloroplast] + [GL0201] DG(16:0/18:2(9Z,12Z)), eukaryotic [chloroplastMembrane] → Uridine diphosphate [chloroplast] + H+, proton [chloroplast] + [GL0501] MGDG(16:0/18:2(9Z,12Z)), eukaryotic [chloroplastMembrane]
   Genes: NW_015809766.1_prot_XP_016495919.1_10194 or NW_015904007.1_prot_XP_016454149.1_48205
   Evidence: PMID 11553816

2. omega-6 fatty acid desaturase, chloroplastic, EC 1.14.19.23
   O2, oxygen [chloroplast] + 2 H+, proton [chloroplast] + 2 Reduced ferredoxin [chloroplast] + [GL0501] MGDG(18:1(9Z)/18:2(9Z,12Z)) [chloroplastMembrane] → 2 H2O, water [chloroplast] + 2 Oxidized ferredoxin [chloroplast] + [GL0501] MGDG(18:2(9Z,12Z)/18:2(9Z,12Z)) [chloroplastMembrane]
   Genes: LOC107759483 or LOC107809769

3. sn-2 acyl-lipid omega-3 desaturase, chloroplastic, EC 1.14.19.35
   O2, oxygen [chloroplast] + 2 H+, proton [chloroplast] + 2 Reduced ferredoxin [chloroplast] + [GL0501] MGDG(18:2(9Z,12Z)/18:2(9Z,12Z)) [chloroplastMembrane] → 2 H2O, water [chloroplast] + 2 Oxidized ferredoxin [chloroplast] + [GL0501] MGDG(18:2(9Z,12Z)_18:3(9Z,12Z,15Z)) [chloroplastMembrane]
   Genes: NW_015863602.1_prot_XP_016515722.1_28039
   Evidence: PMID 15545277

4. sn-2 acyl-lipid omega-3 desaturase, chloroplastic, EC 1.14.19.35
   O2, oxygen [chloroplast] + 2 H+, proton [chloroplast] + 2 Reduced ferredoxin [chloroplast] + [GL0501] MGDG(18:2(9Z,12Z)_18:3(9Z,12Z,15Z)) [chloroplastMembrane] → 2 H2O, water [chloroplast] + 2 Oxidized ferredoxin [chloroplast] + [GL0501] MGDG(18:3(9Z,12Z,15Z)/18:3(9Z,12Z,15Z)) [chloroplastMembrane]
   Genes: NW_015863602.1_prot_XP_016515722.1_28039
   Evidence: PMID 15545277

5. sn-2 acyl-lipid omega-3 desaturase, chloroplastic, EC 1.14.19.35
   O2, oxygen [chloroplast] + 2 H+, proton [chloroplast] + 2 Reduced ferredoxin [chloroplast] + [GL0501] MGDG(16:0/18:2(9Z,12Z)), eukaryotic [chloroplastMembrane] → 2 H2O, water [chloroplast] + 2 Oxidized ferredoxin [chloroplast] + [GL0501] MGDG(16:0/18:3(9Z,12Z,15Z)), eukaryotic [chloroplastMembrane]
   Genes: NW_015863602.1_prot_XP_016515722.1_28039
   Evidence: PMID 15545277

6. omega-6 fatty acid desaturase, chloroplastic, EC 1.14.19.23
   O2, oxygen [chloroplast] + 2 H+, proton [chloroplast] + 2 Reduced ferredoxin [chloroplast] + [GL0501] DGDG(18:1(9Z)_18:2(9Z,12Z)) [chloroplastMembrane] → 2 H2O, water [chloroplast] + 2 Oxidized ferredoxin [chloroplast] + [GL0501] DGDG(18:2(9Z,12Z)/18:2(9Z,12Z)) [chloroplastMembrane]
   Genes: LOC107759483 or LOC107809769

7. sn-2 acyl-lipid omega-3 desaturase, chloroplastic, EC 1.14.19.35
   O2, oxygen [chloroplast] + 2 H+, proton [chloroplast] + 2 Reduced ferredoxin [chloroplast] + [GL0501] DGDG(18:2(9Z,12Z)/18:2(9Z,12Z)) [chloroplastMembrane] → 2 H2O, water [chloroplast] + 2 Oxidized ferredoxin [chloroplast] + [GL0501] DGDG(18:2(9Z,12Z)_18:3(9Z,12Z,15Z)) [chloroplastMembrane]
   Genes: NW_015863602.1_prot_XP_016515722.1_28039
   Evidence: PMID 15545277

8. sn-2 acyl-lipid omega-3 desaturase, chloroplastic, EC 1.14.19.35
   O2, oxygen [chloroplast] + 2 H+, proton [chloroplast] + 2 Reduced ferredoxin [chloroplast] + [GL0501] DGDG(18:2(9Z,12Z)_18:3(9Z,12Z,15Z)) [chloroplastMembrane] → 2 H2O, water [chloroplast] + 2 Oxidized ferredoxin [chloroplast] + [GL0501] DGDG(18:3(9Z,12Z,15Z)/18:3(9Z,12Z,15Z)) [chloroplastMembrane]
   Genes: NW_015863602.1_prot_XP_016515722.1_28039
   Evidence: PMID 15545277

9. sn-2 acyl-lipid omega-3 desaturase, chloroplastic, EC 1.14.19.35
   O2, oxygen [chloroplast] + 2 H+, proton [chloroplast] + 2 Reduced ferredoxin [chloroplast] + [GL0501] DGDG(16:0/18:2(9Z,12Z)), eukaryotic [chloroplastMembrane] → 2 H2O, water [chloroplast] + 2 Oxidized ferredoxin [chloroplast] + [GL0501] DGDG(16:0/18:3(9Z,12Z,15Z)), eukaryotic [chloroplastMembrane]
   Genes: NW_015863602.1_prot_XP_016515722.1_28039
   Evidence: PMID 15545277

10. digalactosyldiacylglycerol synthase, EC 2.4.1.241
   UDP-alpha-D-galactose [chloroplast] + [GL0501] MGDG(16:0/18:2(9Z,12Z)), eukaryotic [chloroplastMembrane] → Uridine diphosphate [chloroplast] + H+, proton [chloroplast] + [GL0501] DGDG(16:0/18:2(9Z,12Z)), eukaryotic [chloroplastMembrane]

11. monogalactosyldiacylglycerol synthase, EC 2.4.1.46
   UDP-alpha-D-galactose [chloroplast] + [GL0201] DG(18:2(9Z,12Z)/18:2(9Z,12Z)) [chloroplastMembrane] → Uridine diphosphate [chloroplast] + H+, proton [chloroplast] + [GL0501] MGDG(18:2(9Z,12Z)/18:2(9Z,12Z)) [chloroplastMembrane]
   Genes: NW_015809766.1_prot_XP_016495919.1_10194 or NW_015904007.1_prot_XP_016454149.1_48205
   Evidence: PMID 11553816

12. monogalactosyldiacylglycerol synthase, EC 2.4.1.46
   UDP-alpha-D-galactose [chloroplast] + [GL0201] DG(18:1(9Z)_18:2(9Z,12Z)) [chloroplastMembrane] → Uridine diphosphate [chloroplast] + H+, proton [chloroplast] + [GL0501] MGDG(18:1(9Z)/18:2(9Z,12Z)) [chloroplastMembrane]
   Genes: NW_015809766.1_prot_XP_016495919.1_10194 or NW_015904007.1_prot_XP_016454149.1_48205
   Evidence: PMID 11553816